One subsystem of blankName (saracardoso/Metabolic_Models), a genome-scale metabolic model of Homo sapiens: 8 reactions and 3 genes.

1. MAR08664, EC 4.2.1.56
   (3S)-citramalyl-CoA → H2O + itaconyl-CoA  (mitochondria) Closed in the default model.

2. MAR08663, EC 6.2.1.5
   ADP + itaconyl-CoA + Pi → ATP + CoA + itaconate  (mitochondria)
   Genes: (SUCLG1 and SUCLG2) or (SUCLA2 and SUCLG1) Closed in the default model.

3. MAR08662, EC 6.2.1.5
   CoA + GTP + itaconate → GDP + itaconyl-CoA + Pi  (mitochondria)
   Genes: (SUCLG1 and SUCLG2) or (SUCLA2 and SUCLG1) Closed in the default model.

4. MAR08665, EC 4.2.1.56
   (3S)-citramalyl-CoA → H2O + mesaconyl-CoA  (mitochondria) Closed in the default model.

5. MAR08667, EC 6.2.1.5
   ADP + mesaconyl-CoA + Pi → ATP + CoA + mesaconate  (mitochondria)
   Genes: (SUCLG1 and SUCLG2) or (SUCLA2 and SUCLG1) Closed in the default model.

6. MAR08668, EC 6.2.1.5
   CoA + GTP + mesaconate → GDP + mesaconyl-CoA + Pi  (mitochondria)
   Genes: (SUCLG1 and SUCLG2) or (SUCLA2 and SUCLG1) Closed in the default model.

7. MAR08669
   H2O + mesaconyl-CoA → acetyl-CoA + pyruvate  (mitochondria) Closed in the default model.

8. MAR08666, EC 4.1.3.25
   (3S)-citramalyl-CoA → acetyl-CoA + pyruvate  (mitochondria) Closed in the default model.

Genes: SUCLG1, SUCLG2, SUCLA2

Subsystem: C5-branched dibasic acid metabolism